A KEGG organism pathway
Organism: Herbaspirillum rubrisubalbicans (Prokaryotes > Bacteria > Betaproteobacteria > Herbaspirillum) (part 2 of 3)
Derived from the reference map by orthology, which does not show that the pathway is active here.

Further reactions
* 2-Methylbenzaldehyde <=> o-Toluate. 2-Methylbenzaldehyde + NADP+ + H2O <=> o-Toluate + NADPH + H+ (R05663, EC 1.2.1.28). Catalysed by benzaldehyde dehydrogenase (NAD): Hrubri_1085, vdh, Hrubri_4525.
* 3-Methylbenzaldehyde <=> m-Methylbenzoate. 3-Methylbenzaldehyde + NADP+ + H2O <=> m-Methylbenzoate + NADPH + H+ (R05664, EC 1.2.1.28). Catalysed by benzaldehyde dehydrogenase (NAD): Hrubri_1085, vdh, Hrubri_4525.
* Acetate <=> Acetyl-CoA. ATP + Acetate + CoA <=> AMP + Diphosphate + Acetyl-CoA (R00235, EC 6.2.1.1). Catalysed by acetyl-CoA synthetase: acs (Hrubri_0038), acs (Hrubri_1391), acs (Hrubri_2885).
* 10-Formyltetrahydrofolate <=> 5,10-Methenyltetrahydrofolate. 5,10-Methenyltetrahydrofolate + H2O <=> 10-Formyltetrahydrofolate + H+ (R01655, EC 3.5.4.9). Catalysed by methylenetetrahydrofolate dehydrogenase (NADP+) / methenyltetrahydrofolate cyclohydrolase: folD (Hrubri_1276).
* 5,10-Methenyltetrahydrofolate <=> 5,10-Methylenetetrahydrofolate. 5,10-Methylenetetrahydrofolate + NADP+ <=> 5,10-Methenyltetrahydrofolate + NADPH (R01220, EC 1.5.1.5). Catalysed by methylenetetrahydrofolate dehydrogenase (NADP+) / methenyltetrahydrofolate cyclohydrolase: folD.
* 5,10-Methylenetetrahydrofolate <=> 5-Methyltetrahydrofolate. 5-Methyltetrahydrofolate + NAD+ <=> 5,10-Methylenetetrahydrofolate + NADH + H+ (R07168, EC 1.5.1.54). Catalysed by methylenetetrahydrofolate reductase (NADH): metF (Hrubri_4210).
* Maleic acid <=> Fumarate (R01087, EC 5.2.1.1). Catalysed by maleate isomerase: Hrubri_3732, Hrubri_4423.
* (2R)-3-Sulfolactate <=> 3-Sulfopyruvate. (2R)-3-Sulfolactate + NAD+ <=> 3-Sulfopyruvate + NADH + H+ (R07136, EC 1.1.1.37). Catalysed by malate dehydrogenase: mdh.
* D-Galactonate <=> 2-Dehydro-3-deoxy-D-galactonate. D-Galactonate <=> 2-Dehydro-3-deoxy-D-galactonate + H2O (R03033, EC 4.2.1.6). Catalysed by galactonate dehydratase: Hrubri_0827.
* 5-Carboxymethyl-2-hydroxymuconate <=> 5-Carboxy-2-oxohept-3-enedioate (R04379, EC 5.3.3.10). Catalysed by 5-carboxymethyl-2-hydroxymuconate isomerase: hpaF (Hrubri_0268).
* 2-Dehydro-3-deoxy-D-gluconate <=> 2-Dehydro-3-deoxy-6-phospho-D-gluconate. ATP + 2-Dehydro-3-deoxy-D-gluconate <=> ADP + 2-Dehydro-3-deoxy-6-phospho-D-gluconate (R01541, EC 2.7.1.45). Catalysed by 2-dehydro-3-deoxygluconokinase: Hrubri_1348, Hrubri_1618.
* 3-Oxopropanoate <=> Acetyl-CoA. 3-Oxopropanoate + CoA + NAD+ <=> Acetyl-CoA + CO2 + NADH + H+ (R00705, EC 1.2.1.18, 1.2.1.27). Catalysed by malonate-semialdehyde dehydrogenase (acetylating) / methylmalonate-semialdehyde dehydrogenase: mmsA (Hrubri_3084), Hrubri_4598, Hrubri_4752.
* 3-Oxopropanoate <=> Acetyl-CoA. 3-Oxopropanoate + CoA + NADP+ <=> Acetyl-CoA + CO2 + NADPH + H+ (R00706, EC 1.2.1.18). Catalysed by malonate-semialdehyde dehydrogenase (acetylating) / methylmalonate-semialdehyde dehydrogenase: mmsA, Hrubri_4598, Hrubri_4752.
* (S)-Malate <=> Pyruvate + CO2. (S)-Malate + NADP+ <=> Pyruvate + CO2 + NADPH + H+ (R00216, EC 1.1.1.40). Catalysed by malate dehydrogenase (oxaloacetate-decarboxylating)(NADP+): maeB (Hrubri_0950), maeB (Hrubri_3382).
* Benzaldehyde <=> Benzoate. Benzaldehyde + NAD+ + H2O <=> Benzoate + NADH + H+ (R01419, EC 1.2.1.28). Catalysed by benzaldehyde dehydrogenase (NAD): Hrubri_1085, vdh, Hrubri_4525.
* Nitrite <=> Ammonia. Ammonia + 3 NADP+ + 2 H2O <=> Nitrite + 3 NADPH + 3 H+ (R00789, EC 1.7.1.4). Catalysed by nitrite reductase [NAD(P)H] large subunit: Hrubri_2931.
* Acetaldehyde <=> Acetate. Acetaldehyde + NAD+ + H2O <=> Acetate + NADH + H+ (R00710, EC 1.2.1.3). Catalysed by aldehyde dehydrogenase (NAD+): Hrubri_0820, Hrubri_0945, Hrubri_2135, Hrubri_2484.
* Acetaldehyde <=> Acetate. Acetaldehyde + NADP+ + H2O <=> Acetate + NADPH + H+ (R00711, EC 1.2.1.-). Catalysed by aldehyde dehydrogenase: exaC (Hrubri_1778).
* Acetylene <=> Ethylene. Acetylene + Reduced ferredoxin + 2 H+ + ATP + H2O <=> Ethylene + Oxidized ferredoxin + ADP + Orthophosphate (R05496, EC 1.18.6.1). Catalysed by nitrogenase molybdenum-iron protein alpha chain: nifD (Hrubri_2376); nitrogenase iron protein NifH: nifH (Hrubri_2377); nitrogenase molybdenum-iron protein beta chain: nifK (Hrubri_2375).
* Glycolate <=> Glyoxylate. Glycolate + NADP+ <=> Glyoxylate + NADPH + H+ (R00465, EC 1.1.1.79). Catalysed by glyoxylate/hydroxypyruvate/2-ketogluconate reductase: Hrubri_1349, Hrubri_1517; glyoxylate/hydroxypyruvate reductase: Hrubri_0934, serA.
* Glycolate <=> Glyoxylate. Glycolate + Oxygen <=> Glyoxylate + Hydrogen peroxide (R00475, EC 1.1.3.15). Catalysed by glycolate dehydrogenase FAD-linked subunit: glcD (Hrubri_3790); glycolate dehydrogenase FAD-binding subunit: glcE (Hrubri_3789); glycolate dehydrogenase iron-sulfur subunit: glcF (Hrubri_3788).
* Glycolate <=> Glyoxylate. Glycolate + Acceptor <=> Glyoxylate + Reduced acceptor (R00476, EC 1.1.99.14). Catalysed by glycolate dehydrogenase FAD-linked subunit: glcD; glycolate dehydrogenase FAD-binding subunit: glcE; glycolate dehydrogenase iron-sulfur subunit: glcF.
* Succinate <=> Succinyl-CoA. Succinyl-CoA + Acetate <=> Acetyl-CoA + Succinate (R10343, EC 2.8.3.18). Catalysed by succinyl-CoA:acetate CoA-transferase: Hrubri_0052.
* Fumarate + Acetoacetate <=> 4-Fumarylacetoacetate. Acetoacetate + Fumarate <=> 4-Fumarylacetoacetate + H2O (R01364, EC 3.7.1.2). Catalysed by fumarylacetoacetase: Hrubri_0925.
* (S)-Malate <=> Glyoxylate. (S)-Malate + CoA <=> Acetyl-CoA + H2O + Glyoxylate (R00472, EC 2.3.3.9). Catalysed by malate synthase: aceB (Hrubri_3047).
* Pyruvate <=> Phosphoenolpyruvate. ATP + Pyruvate <=> ADP + Phosphoenolpyruvate (R00200, EC 2.7.1.40). Catalysed by pyruvate kinase: pykA (Hrubri_0637).
* Phosphonoacetaldehyde <=> Acetaldehyde. Phosphonoacetaldehyde + H2O <=> Acetaldehyde + Orthophosphate (R00747, EC 3.11.1.1). Catalysed by phosphonoacetaldehyde hydrolase: phnX (Hrubri_2707).
* Pyruvate <=> Acetyl-CoA. Pyruvate + CoA + NAD+ <=> Acetyl-CoA + CO2 + NADH + H+ (R00209, EC 1.2.1.104). Catalysed by pyruvate dehydrogenase E1 component: aceE (Hrubri_1278), aceE1 (Hrubri_3925); dihydrolipoyl dehydrogenase: lpdA (Hrubri_1280), lpdA (Hrubri_2991); pyruvate dehydrogenase E2 component (dihydrolipoyllysine-residue acetyltransferase): Hrubri_1279.
* Pyruvate + Succinate semialdehyde <=> 2,4-Dihydroxyhept-2-enedioate. Succinate semialdehyde + Pyruvate <=> 2,4-Dihydroxyhept-2-enedioate (R01647, EC 4.1.2.52). Catalysed by 4-hydroxy-2-oxoheptanedioate aldolase: hpcH (Hrubri_0298).
* Succinate semialdehyde <=> Succinate. Succinate semialdehyde + NAD+ + H2O <=> Succinate + NADH + H+ (R00713, EC 1.2.1.16). Catalysed by succinate-semialdehyde dehydrogenase / glutarate-semialdehyde dehydrogenase: gabD, Hrubri_1265, gabD1.
* Succinate semialdehyde <=> Succinate. Succinate semialdehyde + NADP+ + H2O <=> Succinate + NADPH + H+ (R00714, EC 1.2.1.16, 1.2.1.79). Catalysed by succinate-semialdehyde dehydrogenase / glutarate-semialdehyde dehydrogenase: gabD, Hrubri_1265, gabD1.
* (S)-3-Hydroxybutanoyl-CoA <=> Acetoacetyl-CoA. (S)-3-Hydroxybutanoyl-CoA + NADP+ <=> Acetoacetyl-CoA + NADPH + H+ (R01976, EC 1.1.1.157). Catalysed by 3-hydroxybutyryl-CoA dehydrogenase: paaH.
* 4-Methylcatechol <=> 3-Methyl-cis,cis-hexadienedioate. 4-Methylcatechol + Oxygen <=> 3-Methyl-cis,cis-hexadienedioate (R05299, EC 1.13.11.1). Catalysed by catechol 1,2-dioxygenase: Hrubri_1133.
* 3-Methyl-cis,cis-hexadienedioate <=> 3-Methylmuconolactone (R09229, EC 5.5.1.1). Catalysed by muconate cycloisomerase: catB.
* Oxaloacetate <=> Phosphoenolpyruvate. GTP + Oxaloacetate <=> GDP + Phosphoenolpyruvate + CO2 (R00431, EC 4.1.1.32). Catalysed by phosphoenolpyruvate carboxykinase (GTP): pckA (Hrubri_4235).
* Oxaloacetate <=> Phosphoenolpyruvate. ITP + Oxaloacetate <=> IDP + Phosphoenolpyruvate + CO2 (R00726, EC 4.1.1.32). Catalysed by phosphoenolpyruvate carboxykinase (GTP): pckA.
* L-Glutamate <=> L-Glutamine. 2 L-Glutamate + NADP+ <=> L-Glutamine + 2-Oxoglutarate + NADPH + H+ (R00114, EC 1.4.1.13). Catalysed by glutamate synthase (NADPH) large chain: gltB; glutamate synthase (NADPH) small chain: gltD.
* L-Glutamate <=> 2-Oxoglutarate. L-Glutamate + NAD+ + H2O <=> 2-Oxoglutarate + Ammonia + NADH + H+ (R00243, EC 1.4.1.3). Catalysed by glutamate dehydrogenase (NAD(P)+): gdhA.
* 2-Oxoglutarate <=> Succinyl-CoA. 2-Oxoglutarate + CoA + NAD+ <=> Succinyl-CoA + CO2 + NADH + H+ (R08549, EC 1.2.1.105). Catalysed by 2-oxoglutarate dehydrogenase E1 component: sucA (Hrubri_2648), sucA (Hrubri_2993); dihydrolipoyl dehydrogenase: lpdA; 2-oxoglutarate dehydrogenase E2 component (dihydrolipoamide succinyltransferase): sucB (Hrubri_2992).
* 4-Aminobutanoate <=> Succinate semialdehyde. 4-Aminobutanoate + 2-Oxoglutarate <=> Succinate semialdehyde + L-Glutamate (R01648, EC 2.6.1.19). Catalysed by 4-aminobutyrate aminotransferase: puuE (Hrubri_0882).
* 4-Aminobutanoate <=> Succinate semialdehyde. 4-Aminobutanoate + Pyruvate <=> Succinate semialdehyde + L-Alanine (R10178, EC 2.6.1.96). Catalysed by 4-aminobutyrate---pyruvate transaminase: Hrubri_0930.
* L-Glutamate <=> L-Glutamyl-tRNA(Glu). tRNA(Glu) + L-Glutamate + ATP <=> L-Glutamyl-tRNA(Glu) + Diphosphate + AMP (R05578, EC 6.1.1.17). Catalysed by glutamyl-tRNA synthetase: gltX (Hrubri_3097).
* L-Glutamyl-tRNA(Glu) <=> (S)-4-Amino-5-oxopentanoate. L-Glutamyl-tRNA(Glu) + NADPH + H+ <=> (S)-4-Amino-5-oxopentanoate + tRNA(Glu) + NADP+ (R04109, EC 1.2.1.70). Catalysed by glutamyl-tRNA reductase: hemA (Hrubri_4198).
* (S)-4-Amino-5-oxopentanoate <=> 5-Aminolevulinate. 5-Aminolevulinate <=> (S)-4-Amino-5-oxopentanoate (R02272, EC 5.4.3.8). Catalysed by glutamate-1-semialdehyde 2,1-aminomutase: hemL (Hrubri_3805).
* 5-Aminolevulinate <=> Porphobilinogen. 2 5-Aminolevulinate <=> Porphobilinogen + 2 H2O (R00036, EC 4.2.1.24). Catalysed by porphobilinogen synthase: hemB (Hrubri_0165).
* Porphobilinogen <=> Hydroxymethylbilane. 4 Porphobilinogen + H2O <=> Hydroxymethylbilane + 4 Ammonia (R00084, EC 2.5.1.61). Catalysed by hydroxymethylbilane synthase: hemC (Hrubri_2947).
* Hydroxymethylbilane <=> Uroporphyrinogen III. Hydroxymethylbilane <=> Uroporphyrinogen III + H2O (R03165, EC 4.2.1.75). Catalysed by uroporphyrinogen-III synthase: hemD (Hrubri_2946).
* Uroporphyrinogen III <=> Precorrin 2. 2 S-Adenosyl-L-methionine + Uroporphyrinogen III <=> 2 S-Adenosyl-L-homocysteine + Precorrin 2 (R03194, EC 2.1.1.107). Catalysed by uroporphyrin-III C-methyltransferase: cysG (Hrubri_3123); uroporphyrin-III C-methyltransferase: hemX (Hrubri_2945).
* Isocitrate <=> Glyoxylate. Isocitrate <=> Succinate + Glyoxylate (R00479, EC 4.1.3.1). Catalysed by isocitrate/methylisocitrate lyase: aceA.
* 3-Phospho-D-glycerate <=> 3-Phosphonooxypyruvate. 3-Phospho-D-glycerate + NAD+ <=> 3-Phosphonooxypyruvate + NADH + H+ (R01513, EC 1.1.1.95). Catalysed by D-3-phosphoglycerate dehydrogenase / 2-oxoglutarate reductase: serA (Hrubri_4236), serA (Hrubri_4458).
* D-Ribose 5-phosphate <=> 5-Phospho-alpha-D-ribose 1-diphosphate. ATP + D-Ribose 5-phosphate <=> AMP + 5-Phospho-alpha-D-ribose 1-diphosphate (R01049, EC 2.7.6.1). Catalysed by ribose-phosphate pyrophosphokinase: prsA (Hrubri_3883).
* D-Lysine <=> 6-Amino-2-oxohexanoate. D-Lysine + 2-Oxo acid <=> 6-Amino-2-oxohexanoate + D-Amino acid (R02851, EC 2.6.1.21). Catalysed by D-alanine transaminase: Hrubri_4733.
* Delta1-Piperideine-2-carboxylate <=> L-Pipecolate. L-Pipecolate + NAD+ <=> Delta1-Piperideine-2-carboxylate + NADH + H+ (R02201, EC 1.5.1.1). Catalysed by 1-piperideine-2-carboxylate/1-pyrroline-2-carboxylate reductase [NAD(P)H]: Hrubri_0191.
* L-Serine <=> O-Acetyl-L-serine. L-Serine + Acetyl-CoA <=> O-Acetyl-L-serine + CoA (R00586, EC 2.3.1.30). Catalysed by serine O-acetyltransferase: cysE (Hrubri_1482), cysE (Hrubri_1745), Hrubri_1896, cysE (Hrubri_2339).
* L-Serine <=> 5,10-Methylenetetrahydromethanopterin. L-Serine + 5,6,7,8-Tetrahydromethanopterin <=> 5,10-Methylenetetrahydromethanopterin + Glycine + H2O (R09099, EC 2.1.2.1). Catalysed by glycine hydroxymethyltransferase: glyA.
* 2-Phospho-D-glycerate <=> 3-Phospho-D-glycerate (R01518, EC 5.4.2.11). Catalysed by 2,3-bisphosphoglycerate-dependent phosphoglycerate mutase: gpmA (Hrubri_0178); 2,3-bisphosphoglycerate-dependent phosphoglycerate mutase: gpmB (Hrubri_0390).
* alpha-D-Glucose 6-phosphate <=> beta-D-Fructose 6-phosphate (R02740, EC 5.3.1.9). Catalysed by glucose-6-phosphate isomerase: pgi.
* Toluate <=> cis-1,2-Dihydroxy-4-methylcyclohexa-3,5-diene-1-carboxylate. Toluate + Oxygen + NADPH + H+ <=> cis-1,2-Dihydroxy-4-methylcyclohexa-3,5-diene-1-carboxylate + NADP+ (R05291, EC 1.14.12.-). Catalysed by benzoate/toluate 1,2-dioxygenase subunit alpha: cbeA2, cbeA; benzoate/toluate 1,2-dioxygenase subunit beta: cbeB2, cbeB; benzoate/toluate 1,2-dioxygenase reductase component: cbeC.
* cis-1,2-Dihydroxy-4-methylcyclohexa-3,5-diene-1-carboxylate <=> 4-Methylcatechol. cis-1,2-Dihydroxy-4-methylcyclohexa-3,5-diene-1-carboxylate + NADP+ <=> 4-Methylcatechol + CO2 + NADPH + H+ (R05293, EC 1.3.1.67). Catalysed by dihydroxycyclohexadiene carboxylate dehydrogenase: cbeD.
* Homogentisate <=> 4-Maleylacetoacetate. Homogentisate + Oxygen <=> 4-Maleylacetoacetate (R02519, EC 1.13.11.5). Catalysed by homogentisate 1,2-dioxygenase: hmgA (Hrubri_0924).
* 4-Maleylacetoacetate <=> 4-Fumarylacetoacetate (R03181, EC 5.2.1.2). Catalysed by maleylacetoacetate isomerase: Hrubri_0926.
* Benzene-1,2,4-triol <=> 2-Maleylacetate. Benzene-1,2,4-triol + Oxygen <=> 2-Maleylacetate (R03891, EC 1.13.11.37). Catalysed by hydroxyquinol 1,2-dioxygenase: Hrubri_3690.
* Benzene-1,2,4-triol <=> 3-Hydroxy-cis,cis-muconate. Benzene-1,2,4-triol + Oxygen <=> 3-Hydroxy-cis,cis-muconate (R04061, EC 1.13.11.37). Catalysed by hydroxyquinol 1,2-dioxygenase: Hrubri_3690.
* 2,5-Dihydroxybenzoate <=> Maleylpyruvate. 2,5-Dihydroxybenzoate + Oxygen <=> Maleylpyruvate (R02656, EC 1.13.11.4). Catalysed by gentisate 1,2-dioxygenase: Hrubri_4426.
* 3-Fumarylpyruvate <=> Fumarate + Pyruvate. 3-Fumarylpyruvate + H2O <=> Fumarate + Pyruvate (R01085, EC 3.7.1.20). Catalysed by fumarylpyruvate hydrolase: Hrubri_3545.
* 4-Hydroxybenzoate <=> Phenol. 4-Hydroxybenzoate <=> Phenol + CO2 (R01238, EC 4.1.1.61). Catalysed by flavin prenyltransferase: ubiX (Hrubri_3923).
* 3,4-Dihydroxybenzoate <=> 3-Carboxy-cis,cis-muconate. 3,4-Dihydroxybenzoate + Oxygen <=> 3-Carboxy-cis,cis-muconate (R01631, EC 1.13.11.3). Catalysed by protocatechuate 3,4-dioxygenase, alpha subunit: pcaG (Hrubri_3934); protocatechuate 3,4-dioxygenase, beta subunit: pcaH (Hrubri_3933).
* Formate <=> CO2. Formate + NAD+ <=> H+ + CO2 + NADH (R00519, EC 1.17.1.9). Catalysed by formate dehydrogenase major subunit: fdhF (Hrubri_1328); formate dehydrogenase iron-sulfur subunit: fdsB (Hrubri_1327); formate dehydrogenase subunit delta: fdsD (Hrubri_1330); formate dehydrogenase subunit gamma: fdsG (Hrubri_1326).
* 4-Hydroxybenzoate <=> 3,4-Dihydroxybenzoate. 4-Hydroxybenzoate + Oxygen + NADPH + H+ <=> 3,4-Dihydroxybenzoate + NADP+ + H2O (R01298, EC 1.14.13.2). Catalysed by p-hydroxybenzoate 3-monooxygenase: pobB (Hrubri_3930).
* 4-Hydroxybenzoate <=> 4-Hydroxybenzoyl-CoA. 4-Hydroxybenzoyl-CoA + H2O <=> 4-Hydroxybenzoate + CoA (R01301, EC 3.1.2.23). Catalysed by 4-hydroxybenzoyl-CoA thioesterase: Hrubri_3964, Hrubri_4428.
* Benzoate <=> (1R,6S)-1,6-Dihydroxycyclohexa-2,4-diene-1-carboxylate. Benzoate + NADPH + H+ + Oxygen <=> (1R,6S)-1,6-Dihydroxycyclohexa-2,4-diene-1-carboxylate + NADP+ (R05622, EC 1.14.12.10). Catalysed by benzoate/toluate 1,2-dioxygenase subunit alpha: cbeA2, cbeA; benzoate/toluate 1,2-dioxygenase subunit beta: cbeB2, cbeB; benzoate/toluate 1,2-dioxygenase reductase component: cbeC.
* S-(Hydroxymethyl)glutathione <=> S-Formylglutathione. S-(Hydroxymethyl)glutathione + NAD+ <=> S-Formylglutathione + NADH + H+ (R06983, EC 1.1.1.284). Catalysed by S-(hydroxymethyl)glutathione dehydrogenase / alcohol dehydrogenase: adhC (Hrubri_2804).
* S-Formylglutathione <=> Formate. S-Formylglutathione + H2O <=> Formate + Glutathione (R00527, EC 3.1.2.12). Catalysed by S-formylglutathione hydrolase: Hrubri_2803.
* 3-Hydroxybenzaldehyde <=> 3-Hydroxybenzoate. 3-Hydroxybenzaldehyde + NAD+ + H2O <=> 3-Hydroxybenzoate + NADH + H+ (R07667, EC 1.2.1.28). Catalysed by benzaldehyde dehydrogenase (NAD): Hrubri_1085, vdh, Hrubri_4525.
* 4-Hydroxybenzaldehyde <=> 4-Hydroxybenzoate. 4-Hydroxybenzaldehyde + NAD+ + H2O <=> 4-Hydroxybenzoate + NADH + H+ (R01293, EC 1.2.1.28). Catalysed by benzaldehyde dehydrogenase (NAD): Hrubri_1085, vdh, Hrubri_4525.
* D-Gluconic acid <=> 6-Phospho-D-gluconate. ATP + D-Gluconic acid <=> ADP + 6-Phospho-D-gluconate (R01737, EC 2.7.1.12). Catalysed by gluconokinase: gntK (Hrubri_0893).
* D-Gluconic acid <=> 2-Keto-D-gluconic acid. D-Gluconic acid + NADP+ <=> 2-Keto-D-gluconic acid + NADPH + H+ (R01739, EC 1.1.1.215). Catalysed by glyoxylate/hydroxypyruvate/2-ketogluconate reductase: Hrubri_1349, Hrubri_1517.
* D-Gluconic acid <=> 2-Keto-D-gluconic acid. D-Gluconic acid + FAD <=> 2-Keto-D-gluconic acid + FADH2 (R01741, EC 1.1.99.3). Catalysed by gluconate 2-dehydrogenase alpha chain: betA (Hrubri_3365), Hrubri_4511; gluconate 2-dehydrogenase gamma chain: Hrubri_3366, Hrubri_4510; gluconate 2-dehydrogenase (acceptor) , cytochrome c subunit: Hrubri_3364.
* L-Aspartate 4-semialdehyde <=> (2S,4S)-4-Hydroxy-2,3,4,5-tetrahydrodipicolinate. L-Aspartate 4-semialdehyde + Pyruvate <=> (2S,4S)-4-Hydroxy-2,3,4,5-tetrahydrodipicolinate + H2O (R10147, EC 4.3.3.7). Catalysed by 4-hydroxy-tetrahydrodipicolinate synthase: dapA (Hrubri_1286), dapA (Hrubri_3292), Hrubri_4397.
* 3-Hydroxypimeloyl-CoA <=> 3-Oxopimeloyl-CoA. 3-Hydroxypimeloyl-CoA + NAD+ <=> 3-Oxopimeloyl-CoA + NADH + H+ (R05305, EC 1.1.1.35). Catalysed by 3-hydroxyacyl-CoA dehydrogenase: fadB.
* 3-Oxopimeloyl-CoA <=> Glutaryl-CoA. 3-Oxopimeloyl-CoA + CoA <=> Glutaryl-CoA + Acetyl-CoA (R05586, EC 2.3.1.16). Catalysed by acetyl-CoA acyltransferase: phbA.
* Xanthine <=> Urate. Xanthine + NAD+ + H2O <=> Urate + NADH + H+ (R02103, EC 1.17.1.4). Catalysed by xanthine dehydrogenase small subunit: xdhA (Hrubri_3277); xanthine dehydrogenase large subunit: xdhB (Hrubri_3278).
* 5-Hydroxyisourate <=> 5-Hydroxy-2-oxo-4-ureido-2,5-dihydro-1H-imidazole-5-carboxylate. 5-Hydroxyisourate + H2O <=> 5-Hydroxy-2-oxo-4-ureido-2,5-dihydro-1H-imidazole-5-carboxylate (R06601, EC 3.5.2.17). Catalysed by 5-hydroxyisourate hydrolase: uraH (Hrubri_3265).
* (S)-Allantoin <=> Allantoate. (S)-Allantoin + H2O <=> Allantoate (R02425, EC 3.5.2.5). Catalysed by allantoinase: Hrubri_4184.
* Urea <=> HCO3- + Ammonia. Urea + 2 H2O <=> HCO3- + 2 Ammonia (R13420, EC 3.5.1.5). Catalysed by urease subunit alpha: ureC (Hrubri_4681); urease subunit beta: ureB (Hrubri_4680); urease subunit gamma: ureA (Hrubri_4679).
* Allantoate <=> (S)-Ureidoglycine. Allantoate + H2O <=> (S)-Ureidoglycine + Ammonia + CO2 (R02423, EC 3.5.3.9). Catalysed by allantoate deiminase: Hrubri_4496.
* (S)-Allantoin <=> (R)(-)-Allantoin (R03925, EC 5.1.99.3). Catalysed by allantoin racemase: Hrubri_4183.
* Urate <=> 5-Hydroxyisourate. Urate + NADH + H+ + Oxygen <=> 5-Hydroxyisourate + NAD+ + H2O (R09514, EC 1.14.13.113). Catalysed by FAD-dependent urate hydroxylase: Hrubri_1468.
* Acrylic acid <=> Acrylamide. Acrylic acid + Ammonia <=> Acrylamide + H2O (R05551, EC 3.5.1.4). Catalysed by amidase: Hrubri_0741, Hrubri_1153, Hrubri_1176, amiE (Hrubri_2717), Hrubri_2876, Hrubri_4662.
* Acrylamide <=> Acrylonitrile. Acrylamide <=> Acrylonitrile + H2O (R05379, EC 4.2.1.84). Catalysed by nitrile hydratase subunit alpha: nthA (Hrubri_2877); nitrile hydratase subunit beta: nthB (Hrubri_2878).
* Hydrogen sulfide <=> Polysulfide. n Hydrogen sulfide + n Quinone <=> Polysulfide + n Hydroquinone (R10152, EC 1.8.5.4). Catalysed by sulfide:quinone oxidoreductase: Hrubri_2500.
* 3-Oxoadipate <=> 2-Maleylacetate. 3-Oxoadipate + NAD+ <=> 2-Maleylacetate + NADH + H+ (R02988, EC 1.3.1.32). Catalysed by maleylacetate reductase: macA (Hrubri_3689).
* 3-Oxoadipate <=> 2-Maleylacetate. 3-Oxoadipate + NADP+ <=> 2-Maleylacetate + NADPH + H+ (R02989, EC 1.3.1.32). Catalysed by maleylacetate reductase: macA.
* 3-Oxoadipate <=> 3-Oxoadipyl-CoA. Succinyl-CoA + 3-Oxoadipate <=> Succinate + 3-Oxoadipyl-CoA (R02990, EC 2.8.3.6). Catalysed by 3-oxoadipate CoA-transferase, alpha subunit: pcaI (Hrubri_3956); 3-oxoadipate CoA-transferase, beta subunit: pcaJ (Hrubri_3955).
* Anthraniloyl-CoA <=> 2-Amino-5-oxocyclohex-1-enecarbonyl-CoA. Anthraniloyl-CoA + Oxygen + 2 NADH + 2 H+ <=> 2-Amino-5-oxocyclohex-1-enecarbonyl-CoA + H2O + 2 NAD+ (R03998, EC 1.14.13.40). Catalysed by anthraniloyl-CoA monooxygenase: Hrubri_4427.
* Anthraniloyl-CoA <=> 2-Amino-5-oxocyclohex-1-enecarbonyl-CoA. Anthraniloyl-CoA + Oxygen + 2 NADPH + 2 H+ <=> 2-Amino-5-oxocyclohex-1-enecarbonyl-CoA + H2O + 2 NADP+ (R03999, EC 1.14.13.40). Catalysed by anthraniloyl-CoA monooxygenase: Hrubri_4427.
* Nitrogen <=> Ammonia. 16 ATP + Nitrogen + 8 Reduced ferredoxin + 8 H+ + 16 H2O <=> 16 Orthophosphate + 16 ADP + 8 Oxidized ferredoxin + 2 Ammonia + Hydrogen (R05185, EC 1.18.6.1). Catalysed by nitrogenase molybdenum-iron protein alpha chain: nifD; nitrogenase iron protein NifH: nifH; nitrogenase molybdenum-iron protein beta chain: nifK.
* Thiosulfate <=> Sulfite. Thiosulfate + Cyanide ion <=> Sulfite + Thiocyanate (R01931, EC 2.8.1.1). Catalysed by thiosulfate/3-mercaptopyruvate sulfurtransferase: sseA (Hrubri_3799).
* Parapyruvate <=> Pyruvate. Parapyruvate <=> 2 Pyruvate (R00008, EC 4.1.3.17). Catalysed by 4-hydroxy-4-methyl-2-oxoglutarate aldolase: menG (Hrubri_4459).
* D-Glucose 1-phosphate <=> UDP-glucose. UTP + D-Glucose 1-phosphate <=> Diphosphate + UDP-glucose (R00289, EC 2.7.7.9). Catalysed by UTP--glucose-1-phosphate uridylyltransferase: galU (Hrubri_2050), galU (Hrubri_2756), galU (Hrubri_4147); UTP---glucose-1-phosphate uridylyltransferase: Hrubri_1888.
* UDP-glucose <=> UDP-glucuronate. UDP-glucose + H2O + 2 NAD+ <=> UDP-glucuronate + 2 NADH + 2 H+ (R00286, EC 1.1.1.22). Catalysed by UDPglucose 6-dehydrogenase: ugdH (Hrubri_3653).
* 4-Carboxy-4-hydroxy-2-oxoadipate <=> Pyruvate + Oxaloacetate. 4-Carboxy-4-hydroxy-2-oxoadipate <=> Oxaloacetate + Pyruvate (R00350, EC 4.1.3.17). Catalysed by 4-hydroxy-4-methyl-2-oxoglutarate aldolase: menG.
* O-Phospho-L-serine <=> L-Serine. O-Phospho-L-serine + H2O <=> L-Serine + Orthophosphate (R00582, EC 3.1.3.3). Catalysed by phosphoserine phosphatase: serB (Hrubri_3042).
* (R)-Lactate <=> Pyruvate. (R)-Lactate + NAD+ <=> Pyruvate + NADH + H+ (R00704, EC 1.1.1.28). Catalysed by D-lactate dehydrogenase (quinone): dld (Hrubri_2541); D-lactate dehydrogenase: ldhA (Hrubri_2584).
* Ethanol <=> Acetaldehyde. Ethanol + NADP+ <=> Acetaldehyde + NADPH + H+ (R00746, EC 1.1.1.2). Catalysed by alcohol dehydrogenase (NADP+): adhP (Hrubri_4440).
* Ethanol <=> Acetaldehyde. Ethanol + NAD+ <=> Acetaldehyde + NADH + H+ (R00754, EC 1.1.1.1). Catalysed by S-(hydroxymethyl)glutathione dehydrogenase / alcohol dehydrogenase: adhC; alcohol dehydrogenase, propanol-preferring: adhA (Hrubri_0762); alcohol dehydrogenase: Hrubri_2483.
* D-Fructose 1-phosphate <=> Glycerone phosphate. D-Fructose 1-phosphate <=> Glycerone phosphate + D-Glyceraldehyde (R02568, EC 4.1.2.13). Catalysed by fructose-bisphosphate aldolase, class II: fbaA.
* alpha-D-Glucose <=> beta-D-Glucose (R01602, EC 5.1.3.3). Catalysed by aldose 1-epimerase: galM (Hrubri_0830), galM (Hrubri_4443).
* D-Glucono-1,5-lactone <=> D-Gluconic acid. D-Glucono-1,5-lactone + H2O <=> D-Gluconic acid (R01519, EC 3.1.1.17). Catalysed by gluconolactonase: Hrubri_3221, Hrubri_4460.
* beta-D-Glucose <=> beta-D-Glucose 6-phosphate. ATP + beta-D-Glucose <=> ADP + beta-D-Glucose 6-phosphate (R01600, EC 2.7.1.2). Catalysed by glucokinase: glk (Hrubri_3547).
* alpha-D-Glucose <=> alpha-D-Glucose 6-phosphate. ATP + alpha-D-Glucose <=> ADP + alpha-D-Glucose 6-phosphate (R01786, EC 2.7.1.2). Catalysed by glucokinase: glk.
* D-Glucose 1-phosphate <=> alpha-D-Glucose 6-phosphate (R00959, EC 5.4.2.2). Catalysed by phosphoglucomutase: pgm (Hrubri_2753); phosphomannomutase / phosphoglucomutase: cpsG (Hrubri_0470).
* Butanoyl-CoA <=> Crotonoyl-CoA. Butanoyl-CoA + FAD <=> FADH2 + Crotonoyl-CoA (R01175, EC 1.3.8.1). Catalysed by butyryl-CoA dehydrogenase: Hrubri_2882.
* Pyridoxamine <=> Pyridoxal. Pyridoxamine + H2O + Oxygen <=> Pyridoxal + Ammonia + Hydrogen peroxide (R01710, EC 1.4.3.5). Catalysed by pyridoxamine 5'-phosphate oxidase: pdxH (Hrubri_0647).
* Pyridoxine <=> Pyridoxal. Pyridoxine + Oxygen <=> Pyridoxal + Hydrogen peroxide (R01711, EC 1.4.3.5). Catalysed by pyridoxamine 5'-phosphate oxidase: pdxH.
* L-Homoserine <=> O-Phospho-L-homoserine. ATP + L-Homoserine <=> ADP + O-Phospho-L-homoserine (R01771, EC 2.7.1.39). Catalysed by homoserine kinase type II: thrB (Hrubri_0435).
* O-Phospho-L-homoserine <=> L-Threonine. O-Phospho-L-homoserine + H2O <=> L-Threonine + Orthophosphate (R01466, EC 4.2.3.1). Catalysed by threonine synthase: thrC (Hrubri_1976).
* L-Homoserine <=> L-Aspartate 4-semialdehyde. L-Homoserine + NAD+ <=> L-Aspartate 4-semialdehyde + NADH + H+ (R01773, EC 1.1.1.3). Catalysed by homoserine dehydrogenase: thrA (Hrubri_1974).
* L-Homoserine <=> L-Aspartate 4-semialdehyde. L-Homoserine + NADP+ <=> L-Aspartate 4-semialdehyde + NADPH + H+ (R01775, EC 1.1.1.3). Catalysed by homoserine dehydrogenase: thrA.

This pathway is Microbial metabolism in diverse environments - Herbaspirillum rubrisubalbicans.
KEGG pathway hrb01120
